Pyruvate metabolism - Nonlabens sp. MIC269
KEGG pathway nom00620
Organism: Nonlabens sp. MIC269 (Prokaryotes > Bacteria > Bacteroidota > Nonlabens)
The steps and any description are KEGG's general ones. This genome's genes are matched to them by orthology.
Class: Metabolism > Carbohydrate metabolism

## Pyruvate oxidation, pyruvate => acetyl-CoA (module M00307, complete in this genome)
(1) Pyruvate + Thiamin diphosphate => 2-(alpha-Hydroxyethyl)thiamine diphosphate. Pyruvate + Thiamin diphosphate <=> 2-(alpha-Hydroxyethyl)thiamine diphosphate + CO2 (R00014, EC 1.2.4.1). Catalysed by pyruvate dehydrogenase E1 component subunit alpha: AAT17_09255; pyruvate dehydrogenase E1 component subunit beta: AAT17_05425.
(2) 2-(alpha-Hydroxyethyl)thiamine diphosphate + Enzyme N6-(lipoyl)lysine <=> [Dihydrolipoyllysine-residue acetyltransferase] S-acetyldihydrolipoyllysine + Thiamin diphosphate (R03270, EC 1.2.4.1). Catalysed by pyruvate dehydrogenase E1 component subunit alpha: AAT17_09255; pyruvate dehydrogenase E1 component subunit beta: AAT17_05425.
(3) [Dihydrolipoyllysine-residue acetyltransferase] S-acetyldihydrolipoyllysine <=> Acetyl-CoA + Enzyme N6-(dihydrolipoyl)lysine. Acetyl-CoA + Enzyme N6-(dihydrolipoyl)lysine <=> CoA + [Dihydrolipoyllysine-residue acetyltransferase] S-acetyldihydrolipoyllysine (R02569, EC 2.3.1.12). Catalysed by pyruvate dehydrogenase E2 component (dihydrolipoyllysine-residue acetyltransferase): AAT17_09260.
  Alternative to steps 1-3: Pyruvate => Acetyl-CoA. Pyruvate + CoA + NAD+ <=> Acetyl-CoA + CO2 + NADH + H+ (R00209, EC 1.2.1.104). Catalysed by pyruvate dehydrogenase E1 component subunit alpha: AAT17_09255; pyruvate dehydrogenase E1 component subunit beta: AAT17_05425; dihydrolipoyl dehydrogenase: AAT17_02005, AAT17_10295; pyruvate dehydrogenase E2 component (dihydrolipoyllysine-residue acetyltransferase): AAT17_09260.
(4) Enzyme N6-(dihydrolipoyl)lysine <=> Enzyme N6-(lipoyl)lysine. Enzyme N6-(dihydrolipoyl)lysine + NAD+ <=> Enzyme N6-(lipoyl)lysine + NADH + H+ (R07618, EC 1.8.1.4). Catalysed by dihydrolipoyl dehydrogenase: AAT17_02005, AAT17_10295.

## Further reactions
  (S)-Malate <=> Pyruvate + CO2. (S)-Malate + NADP+ <=> Pyruvate + CO2 + NADPH + H+ (R00216, EC 1.1.1.40). Catalysed by malate dehydrogenase (oxaloacetate-decarboxylating)(NADP+): AAT17_08860.
  Oxaloacetate <=> (S)-Malate. (S)-Malate + NAD+ <=> Oxaloacetate + NADH + H+ (R00342, EC 1.1.1.37). Catalysed by malate dehydrogenase: AAT17_09980.
  Phosphoenolpyruvate => Pyruvate. ATP + Pyruvate <=> ADP + Phosphoenolpyruvate (R00200, EC 2.7.1.40). Catalysed by pyruvate kinase: AAT17_06720.
  Acetate <=> Acetyl adenylate. ATP + Acetate <=> Diphosphate + Acetyl adenylate (R00316, EC 6.2.1.1). Catalysed by acetyl-CoA synthetase: AAT17_04335.
  Acetyl adenylate <=> Acetyl-CoA. Acetyl adenylate + CoA <=> AMP + Acetyl-CoA (R00236, EC 6.2.1.1). Catalysed by acetyl-CoA synthetase: AAT17_04335.
  Acetyl-CoA => Acetoacetyl-CoA. 2 Acetyl-CoA <=> CoA + Acetoacetyl-CoA (R00238, EC 2.3.1.9). Catalysed by acetyl-CoA C-acetyltransferase: AAT17_12430.
  Acetyl-CoA => (S)-Malate. (S)-Malate + CoA <=> Acetyl-CoA + H2O + Glyoxylate (R00472, EC 2.3.3.9). Catalysed by malate synthase: AAT17_02750.
  Acetyl-CoA => Malonyl-CoA. ATP + Acetyl-CoA + HCO3- <=> ADP + Orthophosphate + Malonyl-CoA (R00742, EC 6.4.1.2). Catalysed by acetyl-CoA carboxylase, biotin carboxylase subunit: AAT17_06760; acetyl-CoA carboxylase carboxyl transferase subunit alpha: AAT17_12275; acetyl-CoA carboxylase carboxyl transferase subunit beta: AAT17_05310; acetyl-CoA carboxylase biotin carboxyl carrier protein: AAT17_06765.
  Oxaloacetate <=> Phosphoenolpyruvate. ATP + Oxaloacetate <=> ADP + Phosphoenolpyruvate + CO2 (R00341, EC 4.1.1.49). Catalysed by phosphoenolpyruvate carboxykinase (ATP): AAT17_06060.
  Phosphoenolpyruvate => Pyruvate. Nucleoside triphosphate + Pyruvate <=> NDP + Phosphoenolpyruvate (R02320, EC 2.7.1.40). Catalysed by pyruvate kinase: AAT17_06720.
  (S)-Malate <=> Fumarate. (S)-Malate <=> Fumarate + H2O (R01082, EC 4.2.1.2). Catalysed by fumarate hydratase, class II: fumC (AAT17_01415).
  Ethanol <=> Acetaldehyde. Ethanol + NADP+ <=> Acetaldehyde + NADPH + H+ (R00746, EC 1.1.1.2). Catalysed by alcohol dehydrogenase (NADP+): AAT17_10255; alcohol dehydrogenase (NADP+): AAT17_00745.
  Acetaldehyde <=> Acetate. Acetaldehyde + NAD+ + H2O <=> Acetate + NADH + H+ (R00710, EC 1.2.1.3). Catalysed by aldehyde dehydrogenase (NAD+): AAT17_00485, AAT17_04780.
  Acetaldehyde <=> Acetate. Acetaldehyde + NADP+ + H2O <=> Acetate + NADPH + H+ (R00711, EC 1.2.1.-). Catalysed by aldehyde dehydrogenase: AAT17_02240.

## Modules complete in this genome
  Pyruvate oxidation, pyruvate => acetyl-CoA (M00307)
